# Cardiolipin Biosynthesis CL(i-13:0/a-15:0/i-21:0/a-21:0) (SMP0055860, PW056777)

Organism: Homo sapiens
Category: Disease

## Steps
1. NADH + Dihydroxyacetone phosphate + Hydrogen Ion => NAD + Glycerol 3-phosphate; enzyme: Glycerol-3-phosphate dehydrogenase [NAD(+)], cytoplasmic (GPD1)
2. Isotridecanoyl-CoA + Glycerol 3-phosphate => Coenzyme A + LPA(i-13:0/0:0); enzyme: Glycerol-3-phosphate acyltransferase 1, mitochondrial (GPAM)
3. LPA(i-13:0/0:0) + Anteisopentadecanoyl-CoA => Coenzyme A + PA(i-13:0/a-15:0); enzyme: 1-acyl-sn-glycerol-3-phosphate acyltransferase epsilon (AGPAT5)
4. Cytidine triphosphate + PA(i-13:0/a-15:0) => CDP-DG(i-13:0/a-15:0) + Pyrophosphate; enzyme: Phosphatidate cytidylyltransferase 2 (CDS2); EC 2.7.7.41
5. CDP-DG(i-13:0/a-15:0) + Glycerol 3-phosphate => PGP(i-13:0/a-15:0) + Cytidine monophosphate; enzyme: CDP-diacylglycerol--glycerol-3-phosphate 3-phosphatidyltransferase, mitochondrial (PGS1); EC 2.7.8.5
6. PGP(i-13:0/a-15:0) + Water => PG(i-13:0/a-15:0) + Phosphate; enzyme: Phosphatidylglycerophosphatase and protein-tyrosine phosphatase 1 (PTPMT1)
7. CDP-DG(i-21:0/a-21:0) + PG(i-13:0/a-15:0) => Cytidine monophosphate + CL(i-13:0/a-15:0/i-21:0/a-21:0); enzyme: Cardiolipin synthase (CRLS1)

## Linked pathways
Glycolysis via Dihydroxyacetone phosphate

## Proteins
Phosphatidate cytidylyltransferase 2 (CDS2, O95674); Cardiolipin synthase (CRLS1, Q9UJA2); CDP-diacylglycerol--glycerol-3-phosphate 3-phosphatidyltransferase, mitochondrial (PGS1, Q32NB8); Glycerol-3-phosphate acyltransferase 1, mitochondrial (GPAM, Q9HCL2); Glycerol-3-phosphate dehydrogenase [NAD(+)], cytoplasmic (GPD1, P21695); Phosphatidylglycerophosphatase and protein-tyrosine phosphatase 1 (PTPMT1, Q8WUK0); 1-acyl-sn-glycerol-3-phosphate acyltransferase epsilon (AGPAT5, Q9NUQ2)

## Metabolites
Anteisopentadecanoyl-CoA; CDP-DG(i-13:0/a-15:0); CDP-DG(i-21:0/a-21:0); CL(i-13:0/a-15:0/i-21:0/a-21:0); Coenzyme A; Cytidine monophosphate; Cytidine triphosphate; Dihydroxyacetone phosphate; Glycerol 3-phosphate; Hydrogen Ion; Isotridecanoyl-CoA; LPA(i-13:0/0:0); NAD; NADH; PA(i-13:0/a-15:0); PG(i-13:0/a-15:0); PGP(i-13:0/a-15:0); Phosphate; Pyrophosphate; Water

## Summary
Cardiolipin (CL) is an important component of the inner mitochondrial membrane where it constitutes about 20% of the total lipid composition. It is essential for the optimal function of numerous enzymes that are involved in mitochondrial energy metabolism. (Wikipedia) Cardiolipin biosynthesis occurs mainly in the mitochondria, but there also exists an alternative synthesis route for CDP-diacylglycerol that takes place in the endoplasmic reticulum. This second route may supplement this pathway. All membrane-localized enzymes are coloured dark green in the image. First, dihydroxyacetone phosphate (or glycerone phosphate) from glycolysis is used by the cytosolic enzyme glycerol-3-phosphate dehydrogenase [NAD(+)] to synthesize sn-glycerol 3-phosphate. Second, the mitochondrial outer membrane enzyme glycerol-3-phosphate acyltransferase esterifies an acyl-group to the sn-1 position of sn-glycerol 3-phosphate to form 1-acyl-sn-glycerol 3-phosphate (lysophosphatidic acid or LPA). Third, the enzyme 1-acyl-sn-glycerol-3-phosphate acyltransferase converts LPA into phosphatidic acid (PA or 1,2-diacyl-sn-glycerol 3-phosphate) by esterifying an acyl-group to the sn-2 position of the glycerol backbone. PA is then transferred to the inner mitochondrial membrane to continue cardiolipin synthesis. Fourth, magnesium-dependent phosphatidate cytidylyltransferase catalyzes the conversion of PA into CDP-diacylglycerol. Fifth, CDP-diacylglycerol--glycerol-3-phosphate 3-phosphatidyltransferase synthesizes phosphatidylglycerophosphate (PGP). Sixth, phosphatidylglycerophosphatase and protein-tyrosine phosphatase dephosphorylates PGP to form phosphatidylglycerol (PG). Last, cardiolipin synthase catalyzes the synthesis of cardiolipin by transferring a phosphatidyl group from a second CDP-diacylglycerol to PG. It requires a divalent metal cation cofactor. Newly synthesized cardiolipins undergo remodeling, a process carried out by the enzyme tafazzin. A mutated tafazzin gene disrupts this post-synthetic remodeling and causes Barth syndrome (BTHS), an X-linked human disease (PMID: 16973164). BTHS patients seem to lack acyl specificity and consequently, many potential cardiolipin species can exist (PMID: 16226238).

## References
PMID 16678169, PMID 21173190, PMID 22409430, PMID 18238778, PMID 16460752, PMID 24549054, PMID 7772607, PMID 14702039, PMID 17974005